Genome-scale model of Yarrowia lipolytica W29 (yhong075-sketch/iyali26_gem): Dicarboxylic acid biosynthesis (C12DCA)
Organism: Yarrowia lipolytica
3 reactions and 8 genes.

- H2O + NAD + omega-oxo-dodecanoate => H+_p+1 + NADH + Dodecanedioate in the cytoplasm. Aldehyde dehydrogenase (hydroxy-dodecanoate), encoded by YALI1_B02194g and YALI1_E18480g and COBRAProtein947 and YALI1_F31215g.
- H+_p+1 + NADPH + oxygen + laurate => H2O + NADP(+)_C21H28N7O17P3 + omega-hydroxy-dodecanoate in the cytoplasm. Dodecanoate hydroxylase (EC 1.6.2.4), encoded by COBRAProtein940 and YALI1_F02132g and YALI1_D05474g.
- oxygen + omega-hydroxy-dodecanoate => hydrogen peroxide + omega-oxo-dodecanoate in the cytoplasm. Fatty alcohol oxidase (dodecanoate) (EC 1.1.3.13), encoded by YALI1_B18572g.